Metabolic pathways - Microbacterium aurugineum (part 1 of 6)
KEGG pathway maug01100
Organism: Microbacterium aurugineum (Prokaryotes > Bacteria > Actinomycetota > Microbacterium)
Derived from the reference map by orthology, which does not show that the pathway is active here.
Class: Pathway map

Citrate cycle (TCA cycle, Krebs cycle) (module M00009, complete in this genome)
(1) Acetyl-CoA + Oxaloacetate <=> Citrate. Citrate + CoA <=> Acetyl-CoA + H2O + Oxaloacetate (R00351, EC 2.3.3.1, 2.3.3.5). Catalysed by citrate synthase: KV397_10800; 2-methylcitrate synthase: KV397_01945.
(2) Citrate <=> Isocitrate. Citrate <=> cis-Aconitate + H2O (R01325, EC 4.2.1.3). Catalysed by aconitate hydratase A / 2-methylisocitrate dehydratase: KV397_07595. Then: Isocitrate <=> cis-Aconitate + H2O (R01900, EC 4.2.1.3). Catalysed by aconitate hydratase A / 2-methylisocitrate dehydratase: KV397_07595. Alternatively: Citrate <=> Isocitrate (R01324, EC 4.2.1.3). Catalysed by aconitate hydratase A / 2-methylisocitrate dehydratase: KV397_07595.
(3) Isocitrate <=> 2-Oxoglutarate. Isocitrate + NADP+ <=> Oxalosuccinate + NADPH + H+ (R01899, EC 1.1.1.42). Catalysed by isocitrate dehydrogenase: KV397_12025. Then: Oxalosuccinate <=> 2-Oxoglutarate + CO2 (R00268, EC 1.1.1.42). Catalysed by isocitrate dehydrogenase: KV397_12025. Alternatively: Isocitrate + NADP+ <=> 2-Oxoglutarate + CO2 + NADPH + H+ (R00267, EC 1.1.1.42). Catalysed by isocitrate dehydrogenase: KV397_12025.
(4) 2-Oxoglutarate + Enzyme N6-(lipoyl)lysine => [Dihydrolipoyllysine-residue succinyltransferase] S-succinyldihydrolipoyllysine. 2-Oxoglutarate + Thiamin diphosphate <=> 3-Carboxy-1-hydroxypropyl-ThPP + CO2 (R00621, EC 1.2.4.2). Catalysed by multifunctional 2-oxoglutarate metabolism enzyme: KV397_10185. Then: 3-Carboxy-1-hydroxypropyl-ThPP + Enzyme N6-(lipoyl)lysine <=> [Dihydrolipoyllysine-residue succinyltransferase] S-succinyldihydrolipoyllysine + Thiamin diphosphate (R03316, EC 1.2.4.2). Catalysed by multifunctional 2-oxoglutarate metabolism enzyme: KV397_10185. Alternatively: 2-Oxoglutarate + Enzyme N6-(lipoyl)lysine <=> [Dihydrolipoyllysine-residue succinyltransferase] S-succinyldihydrolipoyllysine + CO2 (R01700, EC 1.2.4.2). Catalysed by multifunctional 2-oxoglutarate metabolism enzyme: KV397_10185.
(5) [Dihydrolipoyllysine-residue succinyltransferase] S-succinyldihydrolipoyllysine => Succinyl-CoA + Enzyme N6-(dihydrolipoyl)lysine. Succinyl-CoA + Enzyme N6-(dihydrolipoyl)lysine <=> CoA + [Dihydrolipoyllysine-residue succinyltransferase] S-succinyldihydrolipoyllysine (R02570, EC 2.3.1.61). Catalysed by multifunctional 2-oxoglutarate metabolism enzyme: KV397_10185.
(6) Enzyme N6-(dihydrolipoyl)lysine <=> Enzyme N6-(lipoyl)lysine. Enzyme N6-(dihydrolipoyl)lysine + NAD+ <=> Enzyme N6-(lipoyl)lysine + NADH + H+ (R07618, EC 1.8.1.4). Catalysed by dihydrolipoyl dehydrogenase: lpdA (KV397_06140), lpdA (KV397_07505).
(7) Succinyl-CoA <=> Succinate. ATP + Succinate + CoA <=> ADP + Orthophosphate + Succinyl-CoA (R00405, EC 6.2.1.5). Catalysed by succinyl-CoA synthetase alpha subunit: sucD (KV397_12170); succinyl-CoA synthetase beta subunit: sucC (KV397_12175).
(8) Succinate <=> Fumarate. Quinone + Succinate <=> Hydroquinone + Fumarate (R02164, EC 1.3.5.1). Catalysed by succinate dehydrogenase flavoprotein subunit: sdhA (KV397_05210), KV397_13830; succinate dehydrogenase iron-sulfur subunit: KV397_05205; succinate dehydrogenase cytochrome b subunit: sdhC (KV397_05220); succinate dehydrogenase membrane anchor subunit: KV397_05215.
(9) Fumarate <=> (S)-Malate. (S)-Malate <=> Fumarate + H2O (R01082, EC 4.2.1.2). Catalysed by fumarate hydratase, class II: KV397_11110.
(10) (S)-Malate <=> Oxaloacetate. (S)-Malate + NAD+ <=> Oxaloacetate + NADH + H+ (R00342, EC 1.1.1.37). Catalysed by malate dehydrogenase: KV397_14325. Alternatively: (S)-Malate + Quinone <=> Oxaloacetate + Hydroquinone (R00361, EC 1.1.5.4). Catalysed by malate dehydrogenase (quinone): KV397_04130.

Pentose phosphate pathway (Pentose phosphate cycle) (module M00004, complete in this genome)
(1) beta-D-Glucose 6-phosphate <=> D-Glucono-1,5-lactone 6-phosphate. beta-D-Glucose 6-phosphate + NADP+ <=> D-Glucono-1,5-lactone 6-phosphate + NADPH + H+ (R02736, EC 1.1.1.363, 1.1.1.49). Catalysed by glucose-6-phosphate 1-dehydrogenase: zwf (KV397_07140). Alternatively: beta-D-Glucose 6-phosphate + NAD+ <=> D-Glucono-1,5-lactone 6-phosphate + NADH + H+ (R10907, EC 1.1.1.363). Catalysed by glucose-6-phosphate 1-dehydrogenase: zwf.
(2) D-Glucono-1,5-lactone 6-phosphate <=> 6-Phospho-D-gluconate. D-Glucono-1,5-lactone 6-phosphate + H2O <=> 6-Phospho-D-gluconate (R02035, EC 3.1.1.31). Catalysed by 6-phosphogluconolactonase: pgl (KV397_07130).
(3) 6-Phospho-D-gluconate <=> D-Ribulose 5-phosphate. 6-Phospho-D-gluconate + NADP+ <=> D-Ribulose 5-phosphate + CO2 + NADPH + H+ (R01528, EC 1.1.1.44). Catalysed by 6-phosphogluconate dehydrogenase: gndA (KV397_05155). Alternatively: 6-Phospho-D-gluconate + NAD+ <=> D-Ribulose 5-phosphate + CO2 + NADH + H+ (R10221, EC 1.1.1.343). Catalysed by 6-phosphogluconate dehydrogenase: gndA.
(4) D-Ribulose 5-phosphate <=> D-Xylulose 5-phosphate (R01529, EC 5.1.3.1). Catalysed by ribulose-phosphate 3-epimerase: rpe (KV397_08030).
(5) From the product of step 3: D-Ribulose 5-phosphate <=> D-Ribose 5-phosphate. D-Ribose 5-phosphate <=> D-Ribulose 5-phosphate (R01056, EC 5.3.1.6). Catalysed by ribose 5-phosphate isomerase B: KV397_03185, KV397_08460.
(6) D-Ribose 5-phosphate + D-Xylulose 5-phosphate <=> Sedoheptulose 7-phosphate + D-Glyceraldehyde 3-phosphate. Sedoheptulose 7-phosphate + D-Glyceraldehyde 3-phosphate <=> D-Ribose 5-phosphate + D-Xylulose 5-phosphate (R01641, EC 2.2.1.1). Catalysed by transketolase: tkt (KV397_07155).
(7) Sedoheptulose 7-phosphate + D-Glyceraldehyde 3-phosphate <=> D-Erythrose 4-phosphate + D-Fructose 6-phosphate (R08575, EC 2.2.1.2). Catalysed by transaldolase: KV397_01840, tal (KV397_07150).
(8) D-Erythrose 4-phosphate + D-Xylulose 5-phosphate <=> D-Fructose 6-phosphate + D-Glyceraldehyde 3-phosphate. D-Fructose 6-phosphate + D-Glyceraldehyde 3-phosphate <=> D-Erythrose 4-phosphate + D-Xylulose 5-phosphate (R01067, EC 2.2.1.1). Catalysed by transketolase: tkt.
(9) D-Fructose 6-phosphate <=> alpha-D-Glucose 6-phosphate. alpha-D-Glucose 6-phosphate <=> D-Fructose 6-phosphate (R13199, EC 5.3.1.9). Catalysed by glucose-6-phosphate isomerase: KV397_07145; glucose-6-phosphate isomerase, archaeal: KV397_01920.
(10) alpha-D-Glucose 6-phosphate <=> beta-D-Glucose 6-phosphate (R02739, EC 5.3.1.9). Catalysed by glucose-6-phosphate isomerase: KV397_07145; glucose-6-phosphate isomerase, archaeal: KV397_01920.

Valine/isoleucine biosynthesis, pyruvate => valine / 2-oxobutanoate => isoleucine (module M00019, complete in this genome)
(1) Pyruvate <=> (S)-2-Acetolactate. (S)-2-Acetolactate + CO2 <=> 2 Pyruvate (R00226, EC 2.2.1.6). Catalysed by acetolactate synthase I/II/III large subunit: KV397_00925, KV397_09170; acetolactate synthase I/III small subunit: ilvN (KV397_09165).
(2) (S)-2-Acetolactate <=> 3-Hydroxy-3-methyl-2-oxobutanoic acid (R05071, EC 1.1.1.86). Catalysed by ketol-acid reductoisomerase: ilvC (KV397_09160).
(3) 3-Hydroxy-3-methyl-2-oxobutanoic acid => (R)-2,3-Dihydroxy-3-methylbutanoate. (R)-2,3-Dihydroxy-3-methylbutanoate + NADP+ <=> 3-Hydroxy-3-methyl-2-oxobutanoic acid + NADPH + H+ (R04440, EC 1.1.1.86). Catalysed by ketol-acid reductoisomerase: ilvC.
  Alternative to steps 2-3: (S)-2-Acetolactate => (R)-2,3-Dihydroxy-3-methylbutanoate. (R)-2,3-Dihydroxy-3-methylbutanoate + NADP+ <=> (S)-2-Acetolactate + NADPH + H+ (R04439, EC 1.1.1.86). Catalysed by ketol-acid reductoisomerase: ilvC.
(4) (R)-2,3-Dihydroxy-3-methylbutanoate <=> 3-Methyl-2-oxobutanoic acid. (R)-2,3-Dihydroxy-3-methylbutanoate <=> 3-Methyl-2-oxobutanoic acid + H2O (R04441, EC 4.2.1.9). Catalysed by dihydroxy-acid dehydratase: ilvD (KV397_09175).
(5) 3-Methyl-2-oxobutanoic acid <=> L-Valine. L-Valine + 2-Oxoglutarate <=> 3-Methyl-2-oxobutanoic acid + L-Glutamate (R01214, EC 2.6.1.42). Catalysed by branched-chain amino acid aminotransferase: KV397_09070.
(6) New starting compound: 2-Oxobutanoate <=> (S)-2-Aceto-2-hydroxybutanoate. Pyruvate + 2-Oxobutanoate <=> (S)-2-Aceto-2-hydroxybutanoate + CO2 (R08648, EC 2.2.1.6). Catalysed by acetolactate synthase I/II/III large subunit: KV397_00925, KV397_09170; acetolactate synthase I/III small subunit: ilvN.
(7) (S)-2-Aceto-2-hydroxybutanoate <=> (R)-3-Hydroxy-3-methyl-2-oxopentanoate (R05069, EC 1.1.1.86). Catalysed by ketol-acid reductoisomerase: ilvC.
(8) (R)-3-Hydroxy-3-methyl-2-oxopentanoate => (R)-2,3-Dihydroxy-3-methylpentanoate. (R)-2,3-Dihydroxy-3-methylpentanoate + NADP+ <=> (R)-3-Hydroxy-3-methyl-2-oxopentanoate + NADPH + H+ (R05068, EC 1.1.1.86). Catalysed by ketol-acid reductoisomerase: ilvC.
(9) (R)-2,3-Dihydroxy-3-methylpentanoate <=> (S)-3-Methyl-2-oxopentanoic acid. (R)-2,3-Dihydroxy-3-methylpentanoate <=> (S)-3-Methyl-2-oxopentanoic acid + H2O (R05070, EC 4.2.1.9). Catalysed by dihydroxy-acid dehydratase: ilvD.
(10) (S)-3-Methyl-2-oxopentanoic acid <=> L-Isoleucine. L-Isoleucine + 2-Oxoglutarate <=> (S)-3-Methyl-2-oxopentanoic acid + L-Glutamate (R02199, EC 2.6.1.42). Catalysed by branched-chain amino acid aminotransferase: KV397_09070.

De novo purine biosynthesis, PRPP + glutamine => IMP (module M00048, complete in this genome)
(1) 5-Phospho-alpha-D-ribose 1-diphosphate + L-Glutamine <=> 5-Phosphoribosylamine. 5-Phosphoribosylamine + Diphosphate + L-Glutamate <=> L-Glutamine + 5-Phospho-alpha-D-ribose 1-diphosphate + H2O (R01072, EC 2.4.2.14). Catalysed by amidophosphoribosyltransferase: purF (KV397_14800).
(2) 5-Phosphoribosylamine <=> 5'-Phosphoribosylglycinamide. ATP + 5-Phosphoribosylamine + Glycine <=> ADP + Orthophosphate + 5'-Phosphoribosylglycinamide (R04144, EC 6.3.4.13). Catalysed by phosphoribosylamine---glycine ligase: purD (KV397_14900).
(3) 5'-Phosphoribosylglycinamide <=> 5'-Phosphoribosyl-N-formylglycinamide. 10-Formyltetrahydrofolate + 5'-Phosphoribosylglycinamide <=> Tetrahydrofolate + 5'-Phosphoribosyl-N-formylglycinamide (R04325, EC 2.1.2.2). Catalysed by phosphoribosylglycinamide formyltransferase 1: purN (KV397_12145).
(4) 5'-Phosphoribosyl-N-formylglycinamide <=> 2-(Formamido)-N1-(5'-phosphoribosyl)acetamidine. ATP + 5'-Phosphoribosyl-N-formylglycinamide + L-Glutamine + H2O <=> ADP + Orthophosphate + 2-(Formamido)-N1-(5'-phosphoribosyl)acetamidine + L-Glutamate (R04463, EC 6.3.5.3). Catalysed by phosphoribosylformylglycinamidine synthase subunit PurS: purS (KV397_14995); phosphoribosylformylglycinamidine synthase subunit PurQ / glutaminase: purQ (KV397_15000); phosphoribosylformylglycinamidine synthase subunit PurL: purL (KV397_15815).
(5) 2-(Formamido)-N1-(5'-phosphoribosyl)acetamidine <=> Aminoimidazole ribotide. ATP + 2-(Formamido)-N1-(5'-phosphoribosyl)acetamidine <=> ADP + Orthophosphate + Aminoimidazole ribotide (R04208, EC 6.3.3.1). Catalysed by phosphoribosylformylglycinamidine cyclo-ligase: purM (KV397_14805).
(6) Aminoimidazole ribotide <=> 5-Carboxyamino-1-(5-phospho-D-ribosyl)imidazole. ATP + Aminoimidazole ribotide + HCO3- <=> ADP + Orthophosphate + 5-Carboxyamino-1-(5-phospho-D-ribosyl)imidazole (R07404, EC 6.3.4.18). Catalysed by 5-(carboxyamino)imidazole ribonucleotide synthase: KV397_10590.
(7) 5-Carboxyamino-1-(5-phospho-D-ribosyl)imidazole <=> 1-(5-Phospho-D-ribosyl)-5-amino-4-imidazolecarboxylate (R07405, EC 5.4.99.18). Catalysed by 5-(carboxyamino)imidazole ribonucleotide mutase: purE (KV397_10585).
(8) 1-(5-Phospho-D-ribosyl)-5-amino-4-imidazolecarboxylate <=> 1-(5'-Phosphoribosyl)-5-amino-4-(N-succinocarboxamide)-imidazole. ATP + 1-(5-Phospho-D-ribosyl)-5-amino-4-imidazolecarboxylate + L-Aspartate <=> ADP + Orthophosphate + 1-(5'-Phosphoribosyl)-5-amino-4-(N-succinocarboxamide)-imidazole (R04591, EC 6.3.2.6). Catalysed by phosphoribosylaminoimidazole-succinocarboxamide synthase: KV397_14920.
(9) 1-(5'-Phosphoribosyl)-5-amino-4-(N-succinocarboxamide)-imidazole <=> 1-(5'-Phosphoribosyl)-5-amino-4-imidazolecarboxamide. 1-(5'-Phosphoribosyl)-5-amino-4-(N-succinocarboxamide)-imidazole <=> Fumarate + 1-(5'-Phosphoribosyl)-5-amino-4-imidazolecarboxamide (R04559, EC 4.3.2.2). Catalysed by adenylosuccinate lyase: purB (KV397_00445).
(10) 1-(5'-Phosphoribosyl)-5-amino-4-imidazolecarboxamide <=> 1-(5'-Phosphoribosyl)-5-formamido-4-imidazolecarboxamide. 10-Formyltetrahydrofolate + 1-(5'-Phosphoribosyl)-5-amino-4-imidazolecarboxamide <=> Tetrahydrofolate + 1-(5'-Phosphoribosyl)-5-formamido-4-imidazolecarboxamide (R04560, EC 2.1.2.3). Catalysed by phosphoribosylaminoimidazolecarboxamide formyltransferase / IMP cyclohydrolase: purH (KV397_12140).
(11) 1-(5'-Phosphoribosyl)-5-formamido-4-imidazolecarboxamide <=> IMP. IMP + H2O <=> 1-(5'-Phosphoribosyl)-5-formamido-4-imidazolecarboxamide (R01127, EC 3.5.4.10). Catalysed by phosphoribosylaminoimidazolecarboxamide formyltransferase / IMP cyclohydrolase: purH.

Glycolysis (Embden-Meyerhof pathway), glucose => pyruvate (module M00001, complete in this genome)
(1) alpha-D-Glucose <=> alpha-D-Glucose 6-phosphate. ATP + alpha-D-Glucose <=> ADP + alpha-D-Glucose 6-phosphate (R01786, EC 2.7.1.2). Catalysed by glucokinase: KV397_00220, KV397_01275, KV397_09130, KV397_11995, KV397_15730, KV397_16160. Alternatively: Polyphosphate + alpha-D-Glucose <=> Polyphosphate + alpha-D-Glucose 6-phosphate (R02189, EC 2.7.1.63). Catalysed by polyphosphate glucokinase: KV397_07440.
(2) alpha-D-Glucose 6-phosphate <=> D-Fructose 6-phosphate. Reaction R13199 (KV397_07145, KV397_01920), as in step 9 of module M00004.
(3) D-Fructose 6-phosphate <=> D-Fructose 1,6-bisphosphate. ATP + D-Fructose 6-phosphate <=> ADP + D-Fructose 1,6-bisphosphate (R00756, EC 2.7.1.11). Catalysed by ATP-dependent phosphofructokinase / diphosphate-dependent phosphofructokinase: KV397_09545.
(4) D-Fructose 1,6-bisphosphate <=> Glycerone phosphate + D-Glyceraldehyde 3-phosphate (R01068, EC 4.1.2.13). Catalysed by fructose-bisphosphate aldolase, class II: fbaA (KV397_11065), KV397_12295, KV397_16150.
(5) Glycerone phosphate <=> D-Glyceraldehyde 3-phosphate. D-Glyceraldehyde 3-phosphate <=> Glycerone phosphate (R01015, EC 5.3.1.1). Catalysed by triosephosphate isomerase (TIM): KV397_03190, tpiA (KV397_06535).
(6) D-Glyceraldehyde 3-phosphate <=> 3-Phospho-D-glyceroyl phosphate. D-Glyceraldehyde 3-phosphate + Orthophosphate + NAD+ <=> 3-Phospho-D-glyceroyl phosphate + NADH + H+ (R01061, EC 1.2.1.12). Catalysed by glyceraldehyde 3-phosphate dehydrogenase (phosphorylating): gap (KV397_06525), KV397_11455.
(7) 3-Phospho-D-glyceroyl phosphate <=> 3-Phospho-D-glycerate. ATP + 3-Phospho-D-glycerate <=> ADP + 3-Phospho-D-glyceroyl phosphate (R01512, EC 2.7.2.3). Catalysed by phosphoglycerate kinase: KV397_06530.
(8) 3-Phospho-D-glycerate <=> 2-Phospho-D-glycerate. 2-Phospho-D-glycerate <=> 3-Phospho-D-glycerate (R01518, EC 5.4.2.11). Catalysed by 2,3-bisphosphoglycerate-dependent phosphoglycerate mutase: KV397_04365; 2,3-bisphosphoglycerate-dependent phosphoglycerate mutase: KV397_08760.
(9) 2-Phospho-D-glycerate <=> Phosphoenolpyruvate. 2-Phospho-D-glycerate <=> Phosphoenolpyruvate + H2O (R00658, EC 4.2.1.11). Catalysed by enolase 1/2/3: eno (KV397_11220).
(10) Phosphoenolpyruvate <=> Pyruvate. ATP + Pyruvate <=> ADP + Phosphoenolpyruvate (R00200, EC 2.7.1.40). Catalysed by pyruvate kinase: pyk (KV397_08095).

Histidine biosynthesis, PRPP => histidine (module M00026, complete in this genome)
(1) 5-Phospho-alpha-D-ribose 1-diphosphate <=> 1-(5-Phospho-D-ribosyl)-ATP. 1-(5-Phospho-D-ribosyl)-ATP + Diphosphate <=> ATP + 5-Phospho-alpha-D-ribose 1-diphosphate (R01071, EC 2.4.2.17). Catalysed by ATP phosphoribosyltransferase: hisG (KV397_08040).
(2) 1-(5-Phospho-D-ribosyl)-ATP <=> Phosphoribosyl-AMP. 1-(5-Phospho-D-ribosyl)-ATP + H2O <=> Phosphoribosyl-AMP + Diphosphate (R04035, EC 3.6.1.31). Catalysed by phosphoribosyl-ATP pyrophosphohydrolase: KV397_08035.
(3) Phosphoribosyl-AMP <=> 5-(5-Phospho-D-ribosylaminoformimino)-1-(5-phosphoribosyl)-imidazole-4-carboxamide. Phosphoribosyl-AMP + H2O <=> 5-(5-Phospho-D-ribosylaminoformimino)-1-(5-phosphoribosyl)-imidazole-4-carboxamide (R04037, EC 3.5.4.19). Catalysed by phosphoribosyl-AMP cyclohydrolase: hisI (KV397_08050).
(4) 5-(5-Phospho-D-ribosylaminoformimino)-1-(5-phosphoribosyl)-imidazole-4-carboxamide <=> N-(5'-Phospho-D-1'-ribulosylformimino)-5-amino-1-(5''-phospho-D-ribosyl)-4-imidazolecarboxamide (R04640, EC 5.3.1.16). Catalysed by phosphoribosyl isomerase A: priA (KV397_05615).
(5) N-(5'-Phospho-D-1'-ribulosylformimino)-5-amino-1-(5''-phospho-D-ribosyl)-4-imidazolecarboxamide <=> D-erythro-1-(Imidazol-4-yl)glycerol 3-phosphate. N-(5'-Phospho-D-1'-ribulosylformimino)-5-amino-1-(5''-phospho-D-ribosyl)-4-imidazolecarboxamide + L-Glutamine <=> D-erythro-1-(Imidazol-4-yl)glycerol 3-phosphate + 1-(5'-Phosphoribosyl)-5-amino-4-imidazolecarboxamide + L-Glutamate (R04558, EC 4.3.2.10). Catalysed by imidazole glycerol-phosphate synthase subunit HisF: hisF (KV397_08045), KV397_10470; imidazole glycerol-phosphate synthase subunit HisH: hisH (KV397_05610), hisH (KV397_10465).
(6) D-erythro-1-(Imidazol-4-yl)glycerol 3-phosphate <=> 3-(Imidazol-4-yl)-2-oxopropyl phosphate. D-erythro-1-(Imidazol-4-yl)glycerol 3-phosphate <=> 3-(Imidazol-4-yl)-2-oxopropyl phosphate + H2O (R03457, EC 4.2.1.19). Catalysed by imidazoleglycerol-phosphate dehydratase: hisB (KV397_05605).
(7) 3-(Imidazol-4-yl)-2-oxopropyl phosphate <=> L-Histidinol phosphate. L-Histidinol phosphate + 2-Oxoglutarate <=> 3-(Imidazol-4-yl)-2-oxopropyl phosphate + L-Glutamate (R03243, EC 2.6.1.9). Catalysed by histidinol-phosphate aminotransferase: KV397_00480, KV397_05600.
(8) L-Histidinol phosphate <=> L-Histidinol. L-Histidinol phosphate + H2O <=> L-Histidinol + Orthophosphate (R03013, EC 3.1.3.15). Catalysed by histidinol-phosphatase: KV397_09250.
(9) L-Histidinol <=> L-Histidinal. L-Histidinol + NAD+ <=> L-Histidinal + NADH + H+ (R03012, EC 1.1.1.23). Catalysed by histidinol dehydrogenase: hisD (KV397_06330).
(10) L-Histidinal <=> L-Histidine. L-Histidinal + H2O + NAD+ <=> L-Histidine + NADH + H+ (R01163, EC 1.1.1.23). Catalysed by histidinol dehydrogenase: hisD.

Lysine biosynthesis, succinyl-DAP pathway, aspartate => lysine (module M00016, complete in this genome)
(1) L-Aspartate <=> 4-Phospho-L-aspartate. ATP + L-Aspartate <=> ADP + 4-Phospho-L-aspartate (R00480, EC 2.7.2.4). Catalysed by aspartate kinase: KV397_04120.
(2) 4-Phospho-L-aspartate <=> L-Aspartate 4-semialdehyde. L-Aspartate 4-semialdehyde + Orthophosphate + NADP+ <=> 4-Phospho-L-aspartate + NADPH + H+ (R02291, EC 1.2.1.11). Catalysed by aspartate-semialdehyde dehydrogenase: KV397_04125.
(3) L-Aspartate 4-semialdehyde <=> (2S,4S)-4-Hydroxy-2,3,4,5-tetrahydrodipicolinate. L-Aspartate 4-semialdehyde + Pyruvate <=> (2S,4S)-4-Hydroxy-2,3,4,5-tetrahydrodipicolinate + H2O (R10147, EC 4.3.3.7). Catalysed by 4-hydroxy-tetrahydrodipicolinate synthase: KV397_00215, KV397_01010, dapA (KV397_09355).
(4) (2S,4S)-4-Hydroxy-2,3,4,5-tetrahydrodipicolinate <=> 2,3,4,5-Tetrahydrodipicolinate. 2,3,4,5-Tetrahydrodipicolinate + NAD+ + H2O <=> (2S,4S)-4-Hydroxy-2,3,4,5-tetrahydrodipicolinate + NADH + H+ (R04198, EC 1.17.1.8). Catalysed by 4-hydroxy-tetrahydrodipicolinate reductase: dapB (KV397_09395). Alternatively: 2,3,4,5-Tetrahydrodipicolinate + NADP+ + H2O <=> (2S,4S)-4-Hydroxy-2,3,4,5-tetrahydrodipicolinate + NADPH + H+ (R04199, EC 1.17.1.8). Catalysed by 4-hydroxy-tetrahydrodipicolinate reductase: dapB.
(5) 2,3,4,5-Tetrahydrodipicolinate <=> N-Succinyl-2-L-amino-6-oxoheptanedioate. Succinyl-CoA + 2,3,4,5-Tetrahydrodipicolinate + H2O <=> CoA + N-Succinyl-2-L-amino-6-oxoheptanedioate (R04365, EC 2.3.1.117). Catalysed by 2,3,4,5-tetrahydropyridine-2,6-dicarboxylate N-succinyltransferase: dapD (KV397_10790).
(6) N-Succinyl-2-L-amino-6-oxoheptanedioate <=> N-Succinyl-LL-2,6-diaminoheptanedioate. N-Succinyl-LL-2,6-diaminoheptanedioate + 2-Oxoglutarate <=> N-Succinyl-2-L-amino-6-oxoheptanedioate + L-Glutamate (R04475, EC 2.6.1.17). Catalysed by acetylornithine/N-succinyldiaminopimelate aminotransferase: KV397_05725; N-succinyldiaminopimelate aminotransferase: KV397_10630.
(7) N-Succinyl-LL-2,6-diaminoheptanedioate <=> LL-2,6-Diaminoheptanedioate. N-Succinyl-LL-2,6-diaminoheptanedioate + H2O <=> Succinate + LL-2,6-Diaminoheptanedioate (R02734, EC 3.5.1.18). Catalysed by succinyl-diaminopimelate desuccinylase: dapE (KV397_10785).
(8) LL-2,6-Diaminoheptanedioate <=> meso-2,6-Diaminoheptanedioate (R02735, EC 5.1.1.7). Catalysed by diaminopimelate epimerase: dapF (KV397_09285).
(9) meso-2,6-Diaminoheptanedioate <=> L-Lysine. meso-2,6-Diaminoheptanedioate <=> L-Lysine + CO2 (R00451, EC 4.1.1.20). Catalysed by diaminopimelate decarboxylase: lysA (KV397_09845).

Gluconeogenesis, oxaloacetate => fructose-6P (module M00003, complete in this genome)
(1) Oxaloacetate <=> Phosphoenolpyruvate. GTP + Oxaloacetate <=> GDP + Phosphoenolpyruvate + CO2 (R00431, EC 4.1.1.32). Catalysed by phosphoenolpyruvate carboxykinase (GTP): KV397_11440. Alternatively: ITP + Oxaloacetate <=> IDP + Phosphoenolpyruvate + CO2 (R00726, EC 4.1.1.32). Catalysed by phosphoenolpyruvate carboxykinase (GTP): KV397_11440.
(2) Phosphoenolpyruvate <=> 2-Phospho-D-glycerate. Reaction R00658 (eno), as in step 9 of module M00001.
(3) 2-Phospho-D-glycerate <=> 3-Phospho-D-glycerate. Reaction R01518 (KV397_04365, KV397_08760), as in step 8 of module M00001.
(4) 3-Phospho-D-glycerate <=> 3-Phospho-D-glyceroyl phosphate. Reaction R01512 (KV397_06530), as in step 7 of module M00001.
(5) 3-Phospho-D-glyceroyl phosphate <=> D-Glyceraldehyde 3-phosphate. Reaction R01061 (gap, KV397_11455), as in step 6 of module M00001.
(6) D-Glyceraldehyde 3-phosphate <=> Glycerone phosphate. Reaction R01015 (KV397_03190, tpiA), as in step 5 of module M00001.
(7) Glycerone phosphate + D-Glyceraldehyde 3-phosphate <=> D-Fructose 1,6-bisphosphate. Reaction R01068 (fbaA, KV397_12295, KV397_16150), as in step 4 of module M00001.
(8) D-Fructose 1,6-bisphosphate <=> D-Fructose 6-phosphate. D-Fructose 1,6-bisphosphate + H2O <=> D-Fructose 6-phosphate + Orthophosphate (R00762, EC 3.1.3.11). Catalysed by fructose-1,6-bisphosphatase II: glpX (KV397_11060).

Methionine biosynthesis, aspartate => homoserine => methionine (module M00017, complete in this genome)
(1) L-Aspartate <=> 4-Phospho-L-aspartate. Reaction R00480 (KV397_04120), as in step 1 of module M00016.
(2) 4-Phospho-L-aspartate <=> L-Aspartate 4-semialdehyde. Reaction R02291 (KV397_04125), as in step 2 of module M00016.
(3) L-Aspartate 4-semialdehyde <=> L-Homoserine. L-Homoserine + NAD+ <=> L-Aspartate 4-semialdehyde + NADH + H+ (R01773, EC 1.1.1.3). Catalysed by homoserine dehydrogenase: KV397_09840. Alternatively: L-Homoserine + NADP+ <=> L-Aspartate 4-semialdehyde + NADPH + H+ (R01775, EC 1.1.1.3). Catalysed by homoserine dehydrogenase: KV397_09840.
(4) L-Homoserine <=> O-Succinyl-L-homoserine. Succinyl-CoA + L-Homoserine <=> CoA + O-Succinyl-L-homoserine (R01777, EC 2.3.1.46). Catalysed by homoserine O-acetyltransferase/O-succinyltransferase: KV397_10130.
(5) O-Succinyl-L-homoserine <=> L-Cystathionine. O-Succinyl-L-homoserine + L-Cysteine <=> L-Cystathionine + Succinate (R03260, EC 2.5.1.48). Catalysed by cystathionine gamma-synthase: KV397_03980.
(6) From the product of step 3: L-Homoserine <=> O-Phospho-L-homoserine. ATP + L-Homoserine <=> ADP + O-Phospho-L-homoserine (R01771, EC 2.7.1.39). Catalysed by homoserine kinase: thrB (KV397_09835).
(7) O-Phospho-L-homoserine <=> L-Cystathionine. Reaction R13363. No gene is listed for this step.
(8) L-Cystathionine <=> L-Homocysteine. L-Cystathionine + H2O <=> L-Homocysteine + Ammonia + Pyruvate (R01286, EC 4.4.1.13). Catalysed by cysteine-S-conjugate beta-lyase: KV397_07200.
(9) L-Homocysteine <=> L-Methionine. 5-Methyltetrahydropteroyltri-L-glutamate + L-Homocysteine <=> Tetrahydropteroyltri-L-glutamate + L-Methionine (R04405, EC 2.1.1.14). Catalysed by 5-methyltetrahydropteroyltriglutamate--homocysteine methyltransferase: metE (KV397_05585).

C5 isoprenoid biosynthesis, non-mevalonate pathway (module M00096, complete in this genome)
(1) D-Glyceraldehyde 3-phosphate + Pyruvate <=> 1-Deoxy-D-xylulose 5-phosphate. Pyruvate + D-Glyceraldehyde 3-phosphate <=> 1-Deoxy-D-xylulose 5-phosphate + CO2 (R05636, EC 2.2.1.7). Catalysed by 1-deoxy-D-xylulose-5-phosphate synthase: dxs (KV397_07615).
(2) 1-Deoxy-D-xylulose 5-phosphate <=> 2-C-Methyl-D-erythritol 4-phosphate. 2-C-Methyl-D-erythritol 4-phosphate + NADP+ <=> 1-Deoxy-D-xylulose 5-phosphate + NADPH + H+ (R05688, EC 1.1.1.267). Catalysed by 1-deoxy-D-xylulose-5-phosphate reductoisomerase: dxr (KV397_09700).
(3) 2-C-Methyl-D-erythritol 4-phosphate <=> 4-(Cytidine 5'-diphospho)-2-C-methyl-D-erythritol. 2-C-Methyl-D-erythritol 4-phosphate + CTP <=> 4-(Cytidine 5'-diphospho)-2-C-methyl-D-erythritol + Diphosphate (R05633, EC 2.7.7.60). Catalysed by 2-C-methyl-D-erythritol 4-phosphate cytidylyltransferase / 2-C-methyl-D-erythritol 2,4-cyclodiphosphate synthase: ispD (KV397_04395).
(4) 4-(Cytidine 5'-diphospho)-2-C-methyl-D-erythritol <=> 2-Phospho-4-(cytidine 5'-diphospho)-2-C-methyl-D-erythritol. 4-(Cytidine 5'-diphospho)-2-C-methyl-D-erythritol + ATP <=> 2-Phospho-4-(cytidine 5'-diphospho)-2-C-methyl-D-erythritol + ADP (R05634, EC 2.7.1.148). Catalysed by 4-diphosphocytidyl-2-C-methyl-D-erythritol kinase: KV397_05030.
(5) 2-Phospho-4-(cytidine 5'-diphospho)-2-C-methyl-D-erythritol <=> 2-C-Methyl-D-erythritol 2,4-cyclodiphosphate. 2-Phospho-4-(cytidine 5'-diphospho)-2-C-methyl-D-erythritol <=> 2-C-Methyl-D-erythritol 2,4-cyclodiphosphate + CMP (R05637, EC 4.6.1.12). Catalysed by 2-C-methyl-D-erythritol 4-phosphate cytidylyltransferase / 2-C-methyl-D-erythritol 2,4-cyclodiphosphate synthase: ispD.
(6) 2-C-Methyl-D-erythritol 2,4-cyclodiphosphate <=> 1-Hydroxy-2-methyl-2-butenyl 4-diphosphate. 2-C-Methyl-D-erythritol 2,4-cyclodiphosphate + 2 Reduced ferredoxin <=> 1-Hydroxy-2-methyl-2-butenyl 4-diphosphate + H2O + 2 Oxidized ferredoxin (R08689, EC 1.17.7.1). Catalysed by (E)-4-hydroxy-3-methylbut-2-enyl-diphosphate synthase: ispG (KV397_09655). Alternatively: 1-Hydroxy-2-methyl-2-butenyl 4-diphosphate + H2O + Oxidized flavodoxin <=> 2-C-Methyl-D-erythritol 2,4-cyclodiphosphate + Reduced flavodoxin (R10859, EC 1.17.7.3). Catalysed by (E)-4-hydroxy-3-methylbut-2-enyl-diphosphate synthase: ispG.
(7) 1-Hydroxy-2-methyl-2-butenyl 4-diphosphate <=> Isopentenyl diphosphate. 1-Hydroxy-2-methyl-2-butenyl 4-diphosphate + 2 Reduced ferredoxin + 2 H+ <=> Isopentenyl diphosphate + 2 Oxidized ferredoxin + H2O (R05884, EC 1.17.7.4). Catalysed by 4-hydroxy-3-methylbut-2-en-1-yl diphosphate reductase: KV397_11085.
(8) Isopentenyl diphosphate <=> Dimethylallyl diphosphate (R01123, EC 5.3.3.2). Catalysed by isopentenyl-diphosphate Delta-isomerase: idi (KV397_04650).

Deoxyribonucleotide biosynthesis, ADP/GDP/CDP/UDP => dATP/dGTP/dCTP/dUTP (module M00053, complete in this genome)
(1) ADP <=> dADP. dADP + Thioredoxin disulfide + H2O <=> Thioredoxin + ADP (R02017, EC 1.17.4.1). Catalysed by ribonucleoside-diphosphate reductase alpha chain: nrdE (KV397_04805); ribonucleoside-diphosphate reductase beta chain: nrdF (KV397_04810).
(2) dADP <=> dATP. ATP + dADP <=> ADP + dATP (R01137, EC 2.7.4.6). Catalysed by nucleoside-diphosphate kinase: ndk (KV397_06690).
(3) New starting compound: GDP <=> dGDP. dGDP + Thioredoxin disulfide + H2O <=> GDP + Thioredoxin (R02019, EC 1.17.4.1). Catalysed by ribonucleoside-diphosphate reductase alpha chain: nrdE; ribonucleoside-diphosphate reductase beta chain: nrdF.
(4) dGDP <=> dGTP. ATP + dGDP <=> ADP + dGTP (R01857, EC 2.7.4.6). Catalysed by nucleoside-diphosphate kinase: ndk.
(5) New starting compound: CDP <=> dCDP. dCDP + Thioredoxin disulfide + H2O <=> Thioredoxin + CDP (R02024, EC 1.17.4.1). Catalysed by ribonucleoside-diphosphate reductase alpha chain: nrdE; ribonucleoside-diphosphate reductase beta chain: nrdF.
(6) dCDP <=> dCTP. ATP + dCDP <=> ADP + dCTP (R02326, EC 2.7.4.6). Catalysed by nucleoside-diphosphate kinase: ndk.
(7) New starting compound: UDP <=> dUDP. dUDP + Thioredoxin disulfide + H2O <=> Thioredoxin + UDP (R02018, EC 1.17.4.1). Catalysed by ribonucleoside-diphosphate reductase alpha chain: nrdE; ribonucleoside-diphosphate reductase beta chain: nrdF.
(8) dUDP <=> dUTP. ATP + dUDP <=> ADP + dUTP (R02331, EC 2.7.4.6). Catalysed by nucleoside-diphosphate kinase: ndk.

Methylcitrate cycle (module M00982, complete in this genome)
(1) Oxaloacetate + Propanoyl-CoA <=> 2-Methylcitrate. 2-Methylcitrate + CoA <=> Propanoyl-CoA + Oxaloacetate + H2O (R00931, EC 2.3.3.5). Catalysed by 2-methylcitrate synthase: KV397_01945.
(2) 2-Methylcitrate <=> 2-Methyl-trans-aconitate. Reaction R11263. No gene is listed for this step.
(3) 2-Methyl-trans-aconitate <=> (Z)-But-2-ene-1,2,3-tricarboxylate. Reaction R11264. No gene is listed for this step.
  Alternative to steps 2-3: 2-Methylcitrate <=> (Z)-But-2-ene-1,2,3-tricarboxylate. 2-Methylcitrate <=> (Z)-But-2-ene-1,2,3-tricarboxylate + H2O (R04424, EC 4.2.1.79). Catalysed by 2-methylcitrate dehydratase: KV397_01935.
(4) (Z)-But-2-ene-1,2,3-tricarboxylate <=> (2S,3R)-3-Hydroxybutane-1,2,3-tricarboxylate. (2S,3R)-3-Hydroxybutane-1,2,3-tricarboxylate <=> (Z)-But-2-ene-1,2,3-tricarboxylate + H2O (R04425, EC 4.2.1.99). Catalysed by aconitate hydratase A / 2-methylisocitrate dehydratase: KV397_07595.
(5) (2S,3R)-3-Hydroxybutane-1,2,3-tricarboxylate <=> Succinate. (2S,3R)-3-Hydroxybutane-1,2,3-tricarboxylate <=> Pyruvate + Succinate (R00409, EC 4.1.3.30). Catalysed by isocitrate/methylisocitrate lyase: aceA (KV397_03755); methylisocitrate lyase: prpB (KV397_01940).
(6) Succinate <=> Fumarate. Reaction R02164 (sdhA, KV397_13830, KV397_05205, sdhC, KV397_05215), as in step 8 of module M00009.
(7) Fumarate <=> (S)-Malate. Reaction R01082 (KV397_11110), as in step 9 of module M00009.
(8) (S)-Malate <=> Oxaloacetate. Reaction R00342 (KV397_14325), as in step 10 of module M00009. Alternatively: Reaction R00361 (KV397_04130), as in step 10 of module M00009.

Shikimate pathway, phosphoenolpyruvate + erythrose-4P => chorismate (module M00022, complete in this genome)
(1) Phosphoenolpyruvate + D-Erythrose 4-phosphate <=> 2-Dehydro-3-deoxy-D-arabino-heptonate 7-phosphate. Phosphoenolpyruvate + D-Erythrose 4-phosphate + H2O <=> 2-Dehydro-3-deoxy-D-arabino-heptonate 7-phosphate + Orthophosphate (R01826, EC 2.5.1.54). Catalysed by 3-deoxy-7-phosphoheptulonate synthase: KV397_06195.
(2) 2-Dehydro-3-deoxy-D-arabino-heptonate 7-phosphate <=> 3-Dehydroquinate. 2-Dehydro-3-deoxy-D-arabino-heptonate 7-phosphate <=> 3-Dehydroquinate + Orthophosphate (R03083, EC 4.2.3.4). Catalysed by 3-dehydroquinate synthase: aroB (KV397_07935).
(3) 3-Dehydroquinate <=> 3-Dehydroshikimate. 3-Dehydroquinate <=> 3-Dehydroshikimate + H2O (R03084, EC 4.2.1.10). Catalysed by 3-dehydroquinate dehydratase II: KV397_07940, KV397_17320.
(4) 3-Dehydroshikimate <=> Shikimate. Shikimate + NADP+ <=> 3-Dehydroshikimate + NADPH + H+ (R02413, EC 1.1.1.25). Catalysed by shikimate dehydrogenase: KV397_16465.
(5) Shikimate <=> Shikimate 3-phosphate. ATP + Shikimate <=> ADP + Shikimate 3-phosphate (R02412, EC 2.7.1.71). Catalysed by shikimate kinase: KV397_07930.
(6) Shikimate 3-phosphate <=> 5-O-(1-Carboxyvinyl)-3-phosphoshikimate. Phosphoenolpyruvate + Shikimate 3-phosphate <=> Orthophosphate + 5-O-(1-Carboxyvinyl)-3-phosphoshikimate (R03460, EC 2.5.1.19). Catalysed by 3-phosphoshikimate 1-carboxyvinyltransferase: aroA (KV397_10205).
(7) 5-O-(1-Carboxyvinyl)-3-phosphoshikimate <=> Chorismate. 5-O-(1-Carboxyvinyl)-3-phosphoshikimate <=> Chorismate + Orthophosphate (R01714, EC 4.2.3.5). Catalysed by chorismate synthase: aroC (KV397_07925).

UDP-MurNAc biosynthesis, Fru-6P => UDP-MurNAc (module M00995, complete in this genome)
(1) D-Fructose 6-phosphate <=> D-Glucosamine 6-phosphate. L-Glutamine + D-Fructose 6-phosphate <=> L-Glutamate + D-Glucosamine 6-phosphate (R00768, EC 2.6.1.16). Catalysed by glutamine---fructose-6-phosphate transaminase (isomerizing): KV397_00815, glmS (KV397_12720).
(2) D-Glucosamine 6-phosphate <=> alpha-D-Glucosamine 1-phosphate. alpha-D-Glucosamine 1-phosphate <=> D-Glucosamine 6-phosphate (R02060, EC 5.4.2.10). Catalysed by phosphoglucosamine mutase: glmM (KV397_12760).
(3) alpha-D-Glucosamine 1-phosphate <=> N-Acetyl-alpha-D-glucosamine 1-phosphate. Acetyl-CoA + alpha-D-Glucosamine 1-phosphate <=> CoA + N-Acetyl-alpha-D-glucosamine 1-phosphate (R05332, EC 2.3.1.157). Catalysed by bifunctional UDP-N-acetylglucosamine pyrophosphorylase / glucosamine-1-phosphate N-acetyltransferase: glmU (KV397_05110).
(4) N-Acetyl-alpha-D-glucosamine 1-phosphate <=> UDP-N-acetyl-alpha-D-glucosamine. UTP + N-Acetyl-alpha-D-glucosamine 1-phosphate <=> Diphosphate + UDP-N-acetyl-alpha-D-glucosamine (R00416, EC 2.7.7.23). Catalysed by bifunctional UDP-N-acetylglucosamine pyrophosphorylase / glucosamine-1-phosphate N-acetyltransferase: glmU.
(5) UDP-N-acetyl-alpha-D-glucosamine <=> UDP-N-acetyl-3-(1-carboxyvinyl)-D-glucosamine. Phosphoenolpyruvate + UDP-N-acetyl-alpha-D-glucosamine <=> UDP-N-acetyl-3-(1-carboxyvinyl)-D-glucosamine + Orthophosphate (R00660, EC 2.5.1.7). Catalysed by UDP-N-acetylglucosamine 1-carboxyvinyltransferase: murA (KV397_08935).
(6) UDP-N-acetyl-3-(1-carboxyvinyl)-D-glucosamine <=> UDP-N-acetylmuramate. UDP-N-acetylmuramate + NAD+ <=> UDP-N-acetyl-3-(1-carboxyvinyl)-D-glucosamine + NADH + H+ (R03191, EC 1.3.1.98). Catalysed by UDP-N-acetylmuramate dehydrogenase: KV397_03715. Alternatively: UDP-N-acetylmuramate + NADP+ <=> UDP-N-acetyl-3-(1-carboxyvinyl)-D-glucosamine + NADPH + H+ (R03192, EC 1.3.1.98). Catalysed by UDP-N-acetylmuramate dehydrogenase: KV397_03715.

Glyoxylate cycle (module M00012, complete in this genome)
(1) Acetyl-CoA + Oxaloacetate <=> Citrate. Reaction R00351 (KV397_10800, KV397_01945), as in step 1 of module M00009.
(2) Citrate <=> cis-Aconitate. Reaction R01325 (KV397_07595), as in step 2 of module M00009.
(3) cis-Aconitate <=> Isocitrate. Reaction R01900 (KV397_07595), as in step 2 of module M00009.
(4) Isocitrate <=> Glyoxylate. Isocitrate <=> Succinate + Glyoxylate (R00479, EC 4.1.3.1). Catalysed by isocitrate/methylisocitrate lyase: aceA.
(5) Acetyl-CoA + Glyoxylate <=> (S)-Malate. (S)-Malate + CoA <=> Acetyl-CoA + H2O + Glyoxylate (R00472, EC 2.3.3.9). Catalysed by malate synthase: aceB (KV397_03750).
(6) (S)-Malate <=> Oxaloacetate. Reaction R00342 (KV397_14325), as in step 10 of module M00009.

Pyrimidine deoxyribonucleotide biosynthesis, UDP => dTTP (module M00938, complete in this genome)
(1) UDP <=> dUDP. Reaction R02018 (nrdE, nrdF), as in step 7 of module M00053.
(2) dUDP <=> dUTP. Reaction R02331 (ndk), as in step 8 of module M00053.
